# Arginine biosynthesis - Mesorhizobium sp. 131-2-1
KEGG pathway mesx00220
Organism: Mesorhizobium sp. 131-2-1
Projected from a reference pathway through KEGG orthologs, so not all of it need apply to this organism.
Only part of this genome's gene assignments is listed here.
Class: Metabolism > Amino acid metabolism

## Arginine biosynthesis, ornithine => arginine (module M00844, complete in this genome)
Step 1: Carbamoyl phosphate + L-Ornithine => L-Citrulline. Carbamoyl phosphate + L-Ornithine <=> Orthophosphate + L-Citrulline (R01398, EC 2.1.3.3). Catalysed by ornithine carbamoyltransferase: arcB_1 (MesoLj131a_65400).
Step 2: L-Citrulline + L-Aspartate => N-(L-Arginino)succinate. ATP + L-Citrulline + L-Aspartate <=> AMP + Diphosphate + N-(L-Arginino)succinate (R01954, EC 6.3.4.5). Catalysed by argininosuccinate synthase: argG (MesoLj131a_09080).
Step 3: N-(L-Arginino)succinate => L-Arginine + Fumarate. N-(L-Arginino)succinate <=> Fumarate + L-Arginine (R01086, EC 4.3.2.1). Catalysed by argininosuccinate lyase: argH (MesoLj131a_15190).

## Arginine biosynthesis, glutamate => acetylcitrulline => arginine (module M00845, partly present)
Step 1: L-Glutamate => N-Acetyl-L-glutamate. Reaction R00259.
Step 2: N-Acetyl-L-glutamate => N-Acetyl-L-glutamate 5-phosphate. ATP + N-Acetyl-L-glutamate <=> ADP + N-Acetyl-L-glutamate 5-phosphate (R02649, EC 2.7.2.8). Catalysed by acetylglutamate kinase: argB (MesoLj131a_06410).
Step 3: N-Acetyl-L-glutamate 5-phosphate => N-Acetyl-L-glutamate 5-semialdehyde. N-Acetyl-L-glutamate 5-semialdehyde + Orthophosphate + NADP+ <=> N-Acetyl-L-glutamate 5-phosphate + NADPH + H+ (R03443, EC 1.2.1.38). Catalysed by N-acetyl-gamma-glutamyl-phosphate reductase: argC (MesoLj131a_39020).
Step 4: N-Acetyl-L-glutamate 5-semialdehyde => N-Acetylornithine. N-Acetylornithine + 2-Oxoglutarate <=> N-Acetyl-L-glutamate 5-semialdehyde + L-Glutamate (R02283, EC 2.6.1.11). Catalysed by acetylornithine/N-succinyldiaminopimelate aminotransferase: argD (MesoLj131a_65410).
Step 5: N-Acetylornithine + Carbamoyl phosphate => N-Acetyl-L-citrulline. Reaction R07245.
Step 6: N-Acetyl-L-citrulline => L-Citrulline. N-Acetyl-L-citrulline + H2O <=> Acetate + L-Citrulline (R09107, EC 3.5.1.16). Catalysed by acetylornithine deacetylase: argE (MesoLj131a_23970).
Step 7: L-Citrulline + L-Aspartate => N-(L-Arginino)succinate. Reaction R01954 (argG), as in step 2 of module M00844.
Step 8: N-(L-Arginino)succinate => L-Arginine + Fumarate. Reaction R01086 (argH), as in step 3 of module M00844.

## Further reactions
  L-Glutamine => Carbamoyl phosphate. 2 ATP + L-Glutamine + HCO3- + H2O <=> 2 ADP + Orthophosphate + L-Glutamate + Carbamoyl phosphate (R00575, EC 6.3.5.5). Catalysed by carbamoyl-phosphate synthase large subunit: carB (MesoLj131a_22750); carbamoyl-phosphate synthase small subunit: carA (MesoLj131a_22920).
  N-Acetylornithine => L-Ornithine. N-Acetylornithine + H2O <=> Acetate + L-Ornithine (R00669, EC 3.5.1.16). Catalysed by acetylornithine deacetylase: argE.
  L-Glutamine => Ammonia. L-Glutamine + H2O <=> L-Glutamate + Ammonia (R00256, EC 3.5.1.2, 6.3.5.5). Catalysed by glutaminase: glsA (MesoLj131a_32890); carbamoyl-phosphate synthase large subunit: carB; carbamoyl-phosphate synthase small subunit: carA.
  Urea => Ammonia + HCO3-. Urea + 2 H2O <=> HCO3- + 2 Ammonia (R13420, EC 3.5.1.5). Catalysed by urease subunit alpha: ureC (MesoLj131a_04980); urease subunit beta: ureB (MesoLj131a_05010); urease subunit gamma: ureA (MesoLj131a_05040).

## Modules complete in this genome
  Arginine biosynthesis, ornithine => arginine (M00844)
